One subsystem of 342617.7 (emmamglass/PATHGENN), a genome-scale metabolic model of Streptococcus agalactiae CJB111: 3 reactions and 2 genes.
The model file names no subsystems; reactions are grouped by the subsystem or pathway that their identifiers have in BiGG, VMH, KEGG or MetaCyc, so a group may be only a fragment of its pathway.
Identifiers like sagm:BSA_17340 are KEGG genes, often of other species, which seem to stand in for this genome's matching genes.

1. Valine--Pyruvate Aminotransferase, EC 2.6.1.66
   L-Valine + Pyruvate <-> 3-Methyl-2-oxobutanoate + L-Alanine  (cytosol)
   Genes: sagm:BSA_17340

2. Acetolactate Synthase, EC 2.2.1.6
   Pyruvate + H+ + 2-Oxobutyrate <-> CO2 + 2-Aceto-2-hydroxybutanoate  (cytosol)
   Genes: sag:SAG1192

3. (S)-2-acetolactate pyruvate-lyase (carboxylating), EC 2.2.1.6, 4.1.3.18
   2 Pyruvate + H+ -> CO2 + (2S)-2-hydroxy-2-methyl-3-oxobutanoate  (cytosol)
   Genes: sag:SAG1192

Subsystem: Valine, leucine and isoleucine biosynthesis